Chlorocyclohexane and chlorobenzene degradation in Pseudomonas fluorescens A506
Subsystem of Path2Models BMID000000142766, a genome-scale metabolic model of Pseudomonas fluorescens A506. It holds 13 reactions and 5 genes.
The model assigns no subsystems; reactions are grouped by the KEGG pathway of their KEGG reaction, so a group may be only a fragment of its pathway. Arrows are two-way because the pipeline did not curate directions.

1. 4-carboxymethylenebut-2-en-4-olide lactonohydrolase (MNXR60298_i), EC 3.1.1.45
   H2O + trans-dienelactone <-> H(+) + maleylacetate  (intracellular)
   Genes: PflA506_2902
   KEGG R06838

2. 4-Carboxymethylenebut-2-en-4-olide lactonohydrolase (MNXR10798_i), EC 3.1.1.45
   H2O + 4-carboxylatomethylenebut-2-en-4-olide <-> H(+) + maleylacetate  (intracellular)
   Genes: PflA506_2902
   KEGG R03893

3. catechol:oxygen 1,2-oxidoreductase (MNXR16933_i), EC 1.13.11.1
   2 H(+) + 2-chloro-cis,cis-muconate(2-) <-> 3-chlorocatechol + dioxygen  (intracellular)
   Genes: PflA506_4482
   KEGG R06839

4. catechol:oxygen 1,2-oxidoreductase (MNXR60295_i), EC 1.13.11.1
   H(+) + 2,3,5-trichloro-cis,cis-muconate(2-) <-> dioxygen + 3,4,6-trichlorocatechol  (intracellular)
   Genes: PflA506_4482
   KEGG R06833

5. benzene,NADH:oxygene 1,2-oxidoreductase (MNXR7517_i), EC 1.14.12.3
   H(+) + NADH(2-) + benzene + dioxygen <-> cis-1,2-dihydrobenzene-1,2-diol + NAD(+)  (intracellular)
   Genes: PflA506_2266
   KEGG R03543

6. R04258 (MNXR15616_i), EC 1.13.11.1
   2 H(+) + 3-chloro-cis,cis-muconate(2-) <-> 4-chlorocatechol + dioxygen  (intracellular)
   Genes: PflA506_4482
   KEGG R04258

7. tetrachlorocatechol:oxygen 1,2-oxidoreductase (MNXR61044_i), EC 1.13.11.1
   H(+) + tetrachloro-cis,cis-muconate(2-) <-> dioxygen + tetrachlorocatechol  (intracellular)
   Genes: PflA506_4482
   KEGG R09134

8. 4-carboxymethylenebut-2-en-4-olide lactonohydrolase (MNXR60296_i), EC 3.1.1.45
   H2O + 2,5-dichloro-trans-dienelactone <-> H(+) + 2,5-dichloro-4-oxohex-2-enedioate(2-)  (intracellular)
   Genes: PflA506_2902
   KEGG R06835

9. R05511 (MNXR16163_i), EC 3.1.1.45
   H2O + cis-2-chloro-4-carboxylatomethylenebut-2-en-1,4-olide <-> H(+) + 2-chloromaleylacetate  (intracellular)
   Genes: PflA506_2902
   KEGG R05511

10. R05390 (MNXR16060_i), EC 5.5.1.1
   H(+) + 3-chloro-cis,cis-muconate(2-) <-> CO(2) + Cl(-) + protoanemonin  (intracellular)
   Genes: PflA506_4484
   KEGG R05390

11. Protoanemonin lactonohydrolase (MNXR41907_i), EC 3.1.1.45
   H2O + protoanemonin <-> H(+) + cis-Acetylacrylate  (intracellular)
   Genes: PflA506_2902
   KEGG R05510

12. Chloroacetic acid halidohydrolase (MNXR9912_i), EC 3.8.1.10, 3.8.1.2, 3.8.1.3, 3.8.1.9
   H(+) + glycolate + Cl(-) <-> chloroacetate + H2O  (intracellular)
   Genes: PflA506_1676
   KEGG R05287

13. 2,3,5-trichlorodienelactone lactonohydrolase (MNXR61046_i), EC 3.1.1.45
   H2O + 2,3,5-Trichlorodienelactone <-> H(+) + 2,3,5-trichloromaleylacetic acid  (intracellular)
   Genes: PflA506_2902
   KEGG R09136

Genes: PflA506_2902, PflA506_4482, PflA506_1676, PflA506_2266, PflA506_4484